Cardiolipin Biosynthesis CL(i-12:0/i-12:0/19:0/20:0) (SMP0431110)

Organism: Mus musculus
Category: Metabolite Pathway / Metabolic

Summary
Cardiolipin (CL) is an important component of the inner mitochondrial membrane where it constitutes about 20% of the total lipid composition. It is essential for the optimal function of numerous enzymes that are involved in mitochondrial energy metabolism (Wikipedia). Cardiolipin biosynthesis occurs mainly in the mitochondria, but there also exists an alternative synthesis route for CDP-diacylglycerol that takes place in the endoplasmic reticulum. This second route may supplement this pathway. All membrane-localized enzymes are coloured dark green in the image. First, dihydroxyacetone phosphate (or glycerone phosphate) from glycolysis is used by the cytosolic enzyme glycerol-3-phosphate dehydrogenase [NAD(+)] to synthesize sn-glycerol 3-phosphate. Second, the mitochondrial outer membrane enzyme glycerol-3-phosphate acyltransferase esterifies an acyl-group to the sn-1 position of sn-glycerol 3-phosphate to form 1-acyl-sn-glycerol 3-phosphate (lysophosphatidic acid or LPA). Third, the enzyme 1-acyl-sn-glycerol-3-phosphate acyltransferase converts LPA into phosphatidic acid (PA or 1,2-diacyl-sn-glycerol 3-phosphate) by esterifying an acyl-group to the sn-2 position of the glycerol backbone. PA is then transferred to the inner mitochondrial membrane to continue cardiolipin synthesis. Fourth, magnesium-dependent phosphatidate cytidylyltransferase catalyzes the conversion of PA into CDP-diacylglycerol. Fifth, CDP-diacylglycerol--glycerol-3-phosphate 3-phosphatidyltransferase synthesizes phosphatidylglycerophosphate (PGP). Sixth, phosphatidylglycerophosphatase and protein-tyrosine phosphatase dephosphorylates PGP to form phosphatidylglycerol (PG). Last, cardiolipin synthase catalyzes the synthesis of cardiolipin by transferring a phosphatidyl group from a second CDP-diacylglycerol to PG. It requires a divalent metal cation cofactor.

References
PMID 3027100, PMID 3755721, PMID 3015943, PMID 1721057, PMID 16682971, PMID 16141072